Cardiolipin Biosynthesis CL(i-13:0/18:2(9Z,11Z)/20:0/i-21:0) (SMP0702584)

Organism: Rattus norvegicus
Category: Metabolite Pathway / Metabolic
Propagated by homology from SMP0242188

Description:
Cardiolipin (CL) is an important component of the inner mitochondrial membrane where it constitutes about 20% of the total lipid composition. It is essential for the optimal function of numerous enzymes that are involved in mitochondrial energy metabolism (Wikipedia). Cardiolipin biosynthesis occurs mainly in the mitochondria, but there also exists an alternative synthesis route for CDP-diacylglycerol that takes place in the endoplasmic reticulum. This second route may supplement this pathway. All membrane-localized enzymes are coloured dark green in the image. First, dihydroxyacetone phosphate (or glycerone phosphate) from glycolysis is used by the cytosolic enzyme glycerol-3-phosphate dehydrogenase [NAD(+)] to synthesize sn-glycerol 3-phosphate. Second, the mitochondrial outer membrane enzyme glycerol-3-phosphate acyltransferase esterifies an acyl-group to the sn-1 position of sn-glycerol 3-phosphate to form 1-acyl-sn-glycerol 3-phosphate (lysophosphatidic acid or LPA). Third, the enzyme 1-acyl-sn-glycerol-3-phosphate acyltransferase converts LPA into phosphatidic acid (PA or 1,2-diacyl-sn-glycerol 3-phosphate) by esterifying an acyl-group to the sn-2 position of the glycerol backbone. PA is then transferred to the inner mitochondrial membrane to continue cardiolipin synthesis. Fourth, magnesium-dependent phosphatidate cytidylyltransferase catalyzes the conversion of PA into CDP-diacylglycerol. Fifth, CDP-diacylglycerol--glycerol-3-phosphate 3-phosphatidyltransferase synthesizes phosphatidylglycerophosphate (PGP). Sixth, phosphatidylglycerophosphatase and protein-tyrosine phosphatase dephosphorylates PGP to form phosphatidylglycerol (PG). Last, cardiolipin synthase catalyzes the synthesis of cardiolipin by transferring a phosphatidyl group from a second CDP-diacylglycerol to PG. It requires a divalent metal cation cofactor.

References:
PMID 15057822, PMID 22673903, PMID 15489334, PMID 15632090